Cholesterol metabolism in Rahnella aquatilis HX2
Subsystem of AGORA2 Rahnella aquatilis HX2, a genome-scale metabolic model of Rahnella aquatilis HX2, version 2.01. It holds 4 reactions and 3 genes.

1. Dimethylallyltranstransferase (DMATT), EC 2.5.1.1
   Dimethylallyl diphosphate + Isopentenyl diphosphate → Geranyl diphosphate + Diphosphate  (cytosol)
   Genes: Q7S_RS02340 and unknown gene and Q7S_RS16830 and unknown gene

2. Geranyltranstransferase (GRTT), EC 2.5.1.10
   Geranyl diphosphate + Isopentenyl diphosphate → Farnesyl diphosphate + Diphosphate  (cytosol)
   Genes: unknown gene and Q7S_RS16830 and unknown gene and Q7S_RS02340

3. Farnesyltranstransferase (FRTT), EC 2.5.1.29
   Farnesyl diphosphate + Isopentenyl diphosphate → 2-trans,6-trans,10-trans-geranylgeranyl diphosphate(3-) + Diphosphate  (cytosol)
   Genes: Q7S_RS02340

4. Farnesyltranstransferase (Trans, Trans, Cis-Geranylgeranyl Diphosphate-Generating) (FT), EC 2.5.1.-
   Farnesyl diphosphate + Isopentenyl diphosphate → Diphosphate + trans,trans,cis-Geranylgeranyl diphosphate  (cytosol)
   Genes: Q7S_RS04125